AGORA2 Enterococcus faecium UAA952: Pyrimidine synthesis
Organism: Enterococcus faecium UAA952
22 reactions and 16 genes.

1. Carbamoyl-Phosphate Synthase (Glutamine-Hydrolysing), EC 6.3.5.5
   2 ATP + L-glutamine + H2O + Bicarbonate → 2 ADP + Carbamoyl phosphate + L-glutamate + 2 H+ + phosphate  (cytosol)
   Genes: 1158544.3.1324_4.peg or 1158544.3.1325_1.peg
   Rhea 18636; KEGG R00575; MetaNetX MNXR96485

2. aspartate carbamoyltransferase, EC 2.1.3.2
   L-aspartate + Carbamoyl phosphate → N-Carbamoyl-L-aspartate + H+ + phosphate  (cytosol)
   Genes: 1158544.3.1322_5.peg
   Rhea 20016; KEGG R01397; MetaNetX MNXR96080

3. Dihydroorotase, EC 3.5.2.3
   (S)-dihydroorotate + H2O ⇌ N-Carbamoyl-L-aspartate + H+  (cytosol)
   Genes: 1158544.3.1323_6.peg
   Rhea 24299; KEGG R01993; MetaNetX MNXR97428

4. CTP Synthase (Glutamine), EC 6.3.4.2
   ATP + L-glutamine + H2O + UTP → ADP + CTP + L-glutamate + 2 H+ + phosphate  (cytosol)
   Genes: 1158544.3.701_19.peg
   Rhea 26429; KEGG R00573; MetaNetX MNXR96945

5. Fumarate dependent DHORD, EC 1.3.98.1
   (S)-dihydroorotate + Fumarate → Orotate + Succinate  (cytosol)
   Genes: 1158544.3.1399_9.peg

6. Orotidine-5-phosphate pyrophosphate phosphoribosyltransferase, EC 2.4.2.10
   Orotate + 5-Phospho-alpha-D-ribose 1-diphosphate → Orotidine 5-phosphate + Diphosphate  (cytosol)
   Genes: 1158544.3.1329_13.peg
   MetaNetX MNXR69599

7. Orotidine-5-Phosphate Decarboxylase, EC 4.1.1.23
   H+ + Orotidine 5-phosphate → CO2 + UMP  (cytosol)
   Genes: 1158544.3.1328_14.peg
   Rhea 11599; KEGG R00965; MetaNetX MNXR102190

8. Uridine Kinase (ATP:Uridine), EC 2.7.1.213, 2.7.1.48
   ATP + Uridine → ADP + H+ + UMP  (cytosol)
   Genes: U9K_RS10675
   KEGG R00964; MetaNetX MNXR105162

9. cytidine kinase (dCTP:Cytidine), EC 2.7.1.48
   Cytidine + dCTP → CMP + dCDP + H+  (cytosol)
   Genes: U9K_RS10675
   MetaNetX MNXR73903

10. cytidine kinase (dUTP:Cytidine), EC 2.7.1.48
   Cytidine + dUTP → CMP + dUDP + H+  (cytosol)
   Genes: U9K_RS10675
   MetaNetX MNXR73904

11. cytidine kinase (dATP:Cytidine), EC 2.7.1.48
   Cytidine + dATP → CMP + dADP + H+  (cytosol)
   Genes: U9K_RS10675
   MetaNetX MNXR59265

12. cytidine kinase (dGTP:Cytidine), EC 2.7.1.48
   Cytidine + dGTP → CMP + dGDP + H+  (cytosol)
   Genes: U9K_RS10675
   MetaNetX MNXR73843

13. cytidine kinase (dTTP:Cytidine), EC 2.7.1.48
   Cytidine + dTTP → CMP + dTDP + H+  (cytosol)
   Genes: U9K_RS10675
   MetaNetX MNXR73844

14. uridine kinase (GTP:Uridine), EC 2.7.1.48
   GTP + Uridine → GDP + H+ + UMP  (cytosol)
   Genes: U9K_RS10675
   KEGG R00968; MetaNetX MNXR105163

15. uridine kinase (ITP:Uridine), EC 2.7.1.48
   ITP(3-) + Uridine → H+ + IDP(3-) + UMP  (cytosol)
   Genes: U9K_RS10675
   KEGG R00970; MetaNetX MNXR105164

16. uridine kinase (UTP:Uridine), EC 2.7.1.48
   Uridine + UTP → H+ + UDP + UMP  (cytosol)
   Genes: U9K_RS10675
   MetaNetX MNXR73712

17. uridine kinase (dCTP:Uridine), EC 2.7.1.48
   dCTP + Uridine → dCDP + H+ + UMP  (cytosol)
   Genes: U9K_RS10675
   MetaNetX MNXR73895

18. uridine kinase (dUTP:Uridine), EC 2.7.1.48
   dUTP + Uridine → dUDP + H+ + UMP  (cytosol)
   Genes: U9K_RS10675
   MetaNetX MNXR73896

19. uridine kinase (dATP:Uridine), EC 2.7.1.48
   dATP + Uridine → dADP + H+ + UMP  (cytosol)
   Genes: U9K_RS10675
   MetaNetX MNXR59266

20. uridine kinase (dGTP:Uridine), EC 2.7.1.48
   dGTP + Uridine → dGDP + H+ + UMP  (cytosol)
   Genes: U9K_RS10675
   MetaNetX MNXR73814

21. uridine kinase (dTTP:Uridine), EC 2.7.1.48
   dTTP + Uridine → dTDP + H+ + UMP  (cytosol)
   Genes: U9K_RS10675
   MetaNetX MNXR73845

22. yUMP synthetase, EC 4.2.1.70
   alpha-D-Ribose 5-phosphate + uracil ⇌ H2O + Pseudouridine 5-phosphate  (cytosol)
   Genes: ((U9K_RS10280 or U9K_RS11150) and U9K_RS17475) or (U9K_RS16005 and U9K_RS14785 and unknown gene and (U9K_RS18230 or U9K_RS10665) and unknown genes
   MetaNetX MNXR70083

Genes: 1158544.3.1322_5.peg, 1158544.3.1324_4.peg, 1158544.3.1325_1.peg, 1158544.3.701_19.peg, 1158544.3.1399_9.peg, 1158544.3.1323_6.peg, 1158544.3.1328_14.peg, 1158544.3.1329_13.peg, U9K_RS10675, U9K_RS10280, U9K_RS11150, U9K_RS17475, U9K_RS16005, U9K_RS14785, U9K_RS18230, U9K_RS10665